# De Novo Triacylglycerol Biosynthesis TG(i-24:0/i-21:0/i-20:0) (SMP0043260, PW044164)

Organism: Homo sapiens
Category: Metabolic

## Description
A triglyceride (TG, triacylglycerol, TAG, or triacylglyceride) is an ester derived from glycerol and three fatty acids. Triglycerides are the main constituents of body fat in humans and other animals, as well as vegetable fat. They are also present in the blood to enable the bidirectional transference of adipose fat and blood glucose from the liver, and are a major component of human skin oils. (Wikipedia) De novo biosynthesis of triglycerides is also known as the phosphatidic acid pathway, and it is mainly associated with the liver and adipose tissue. All membrane-localized enzymes are coloured dark green in the image. First, dihydroxyacetone phosphate (or glycerone phosphate) from glycolysis is used by the cytosolic enzyme glycerol-3-phosphate dehydrogenase [NAD(+)] to synthesize sn-glycerol 3-phosphate. Second, the mitochondrial outer membrane enzyme glycerol-3-phosphate acyltransferase esterifies an acyl-group to the sn-1 position of sn-glycerol 3-phosphate to form 1-acyl-sn-glycerol 3-phosphate (lysophosphatidic acid or LPA). The next three steps are localized to the endoplasmic reticulum membrane. The enzyme 1-acyl-sn-glycerol-3-phosphate acyltransferase converts LPA into phosphatidic acid (1,2-diacyl-sn-glycerol 3-phosphate) by esterifying an acyl-group to the sn-2 position of the glycerol backbone. Next, magnesium-dependent phosphatidate phosphatase catalyzes the conversion of phosphatidic acid into diacylglycerol. Last, the enzyme diacylglycerol O-acyltransferase synthesizes triacylglycerol from diacylglycerol and a fatty acyl-CoA.

## Reactions and transport
1. NADH + Dihydroxyacetone phosphate + Hydrogen Ion => NAD + Glycerol 3-phosphate; enzyme: Glycerol-3-phosphate dehydrogenase [NAD(+)], cytoplasmic (GPD1)
2. Isotetracosanoyl-CoA + Glycerol 3-phosphate => Coenzyme A + LPA(i-24:0/0:0); enzyme: Glycerol-3-phosphate acyltransferase 1, mitochondrial (GPAM)
3. Isoheneicosanoyl-CoA + LPA(i-24:0/0:0) => Coenzyme A + PA(i-24:0/i-21:0); enzyme: 1-acyl-sn-glycerol-3-phosphate acyltransferase alpha (AGPAT1)
4. PA(i-24:0/i-21:0) + Water => DG(i-24:0/i-21:0/0:0) + Phosphate; enzyme: Phosphatidate phosphatase LPIN1 (LPIN1)
5. DG(i-24:0/i-21:0/0:0) + Isoeicosanoyl-CoA => Coenzyme A + TG(i-24:0/i-21:0/i-20:0); enzyme: Diacylglycerol O-acyltransferase 1 (DGAT1)

## Linked pathways
Glycolysis via Dihydroxyacetone phosphate

## Proteins
Glycerol-3-phosphate acyltransferase 1, mitochondrial (GPAM, Q9HCL2); Glycerol-3-phosphate dehydrogenase [NAD(+)], cytoplasmic (GPD1, P21695); 1-acyl-sn-glycerol-3-phosphate acyltransferase alpha (AGPAT1, Q99943); Diacylglycerol O-acyltransferase 1 (DGAT1, O75907); Phosphatidate phosphatase LPIN1 (LPIN1, Q14693)

## Metabolites
Coenzyme A; DG(i-24:0/i-21:0/0:0); Dihydroxyacetone phosphate; Glycerol 3-phosphate; Hydrogen Ion; Isoeicosanoyl-CoA; Isoheneicosanoyl-CoA; Isotetracosanoyl-CoA; LPA(i-24:0/0:0); NAD; NADH; PA(i-24:0/i-21:0); Phosphate; TG(i-24:0/i-21:0/i-20:0); Water

## References
PMID 18238778, PMID 21873652, PMID 16214399, PMID 8944226, PMID 24549054, PMID 7772607, PMID 14702039, PMID 17974005